Pathway: Ether lipid metabolism - Streptomyces sp. CdTB01
KEGG pathway scx00565
Organism: Streptomyces sp. CdTB01 (Prokaryotes > Bacteria > Actinomycetota > Streptomyces)
The steps and any description are KEGG's general ones. This genome's genes are matched to them by orthology.
Class: Metabolism > Lipid metabolism

## Reactions
O-1-Alk-1-enyl-2-acyl-sn-glycero-3-phosphoethanolamine => 1-Alkenyl-2-acylglycerol. O-1-Alk-1-enyl-2-acyl-sn-glycero-3-phosphoethanolamine + H2O <=> 1-Alkenyl-2-acylglycerol + Ethanolamine phosphate (R07381, EC 3.1.4.3). Catalysed by phospholipase C: AS200_07245, AS200_09335, AS200_09555.
Acylglycerone phosphate => O-Alkylglycerone phosphate. Acylglycerone phosphate + Long-chain alcohol <=> O-Alkylglycerone phosphate + Long-chain acid anion (R04311, EC 2.5.1.26). Catalysed by alkyldihydroxyacetonephosphate synthase: AS200_02380.
